Pentose phosphate pathway in Vibrio cholerae serotype O1 (strain M66-2)
Subsystem of Path2Models BMID000000141314, a genome-scale metabolic model of Vibrio cholerae serotype O1 (strain M66-2). It holds 23 reactions and 41 genes.
The model assigns no subsystems; reactions are grouped by the KEGG pathway of their KEGG reaction, so a group may be only a fragment of its pathway. Arrows are two-way because the pipeline did not curate directions.

1. D-fructose-1,6-bisphosphate D-glyceraldehyde-3-phosphate-lyase (glycerone-phosphate-forming), EC 4.1.2.13
   D-fructofuranose 1,6-bisphosphate(4-) <=> D-glyceraldehyde 3-phosphate + glycerone phosphate  (intracellular)
   Genes: VCM66_0463 or MetaCyc_GJAW_507_MONOMER

2. 2-dehydro-3-deoxy-D-gluconate-6-phosphate D-glyceraldehyde-3-phosphate-lyase, EC 4.1.2.-, 4.1.2.14
   pyruvate + D-glyceraldehyde 3-phosphate <=> 2-dehydro-3-deoxy-6-phosphonato-D-gluconate(3-)  (intracellular)
   Genes: VCM66_0270 or MetaCyc_GJAW_285_MONOMER

3. 6-Phospho-D-gluconate hydro-lyase(2-dehydro-3-deoxy-6-phospho-D-gluconate-forming), EC 4.2.1.12
   H2O + 2-dehydro-3-deoxy-6-phosphonato-D-gluconate(3-) <=> 6-phosphonatooxy-D-gluconate  (intracellular)
   Genes: VCM66_0273 or MetaCyc_GJAW_288_MONOMER

4. 6-phospho-D-gluconate:NADP+ 2-oxidoreductase (decarboxylating), EC 1.1.1.-, 1.1.1.44
   CO(2) + D-ribulose 5-phosphate(2-) + NADPH <=> 6-phosphonatooxy-D-gluconate + NADP(+)  (intracellular)
   Genes: VCM66_A0858 or MetaCyc_GJAW_3626_MONOMER

5. 6-Phospho-D-glucono-1,5-lactone lactonohydrolase, EC 3.1.1.31
   H2O + 6-O-phosphono-D-glucono-1,5-lactone <=> H(+) + 6-phosphonatooxy-D-gluconate  (intracellular)
   Genes: VCM66_A0857 or MetaCyc_GJAW_3625_MONOMER

6. ATP:D-Gluconate 6-phosphotransferase, EC 2.7.1.12
   H(+) + 6-phosphonatooxy-D-gluconate + ADP <=> ATP + D-gluconate  (intracellular)
   Genes: VCM66_0272 or MetaCyc_GJAW_287_MONOMER

7. D-glucose-6-phosphate:NADP+ 1-oxidoreductase, EC 1.1.1.49
   H(+) + 6-O-phosphono-D-glucono-1,5-lactone + NADPH <=> NADP(+) + beta-D-glucose 6-phosphate(2-)  (intracellular)
   Genes: VCM66_A0856 or MetaCyc_GJAW_3624_MONOMER

8. alpha-D-Glucose 6-phosphate ketol-isomerase, EC 5.1.3.15, 5.3.1.9
   alpha-D-glucose 6-phosphate(2-) <=> beta-D-glucose 6-phosphate(2-)  (intracellular)
   Genes: VCM66_0358 or VCM66_1925

9. 2-deoxy-D-ribose-5-phosphate acetaldehyde-lyase (D-glyceraldehyde-3-phosphate-forming), EC 4.1.2.4
   D-glyceraldehyde 3-phosphate + acetaldehyde <=> 2-deoxy-D-ribofuranose 5-phosphate(2-)  (intracellular)
   Genes: VCM66_2273 or MetaCyc_GJAW_2354_MONOMER

10. R02750, EC 2.7.1.15
   H(+) + 2-deoxy-D-ribofuranose 5-phosphate(2-) + ADP <=> ATP + Deoxyribose  (intracellular)
   Genes: VCM66_A0129

11. 2-deoxy-D-ribose 1-phosphate 1,5-phosphomutase, EC 5.4.2.7
   2-deoxy-alpha-D-ribose 1-phosphate(2-) <=> 2-deoxy-D-ribofuranose 5-phosphate(2-)  (intracellular)
   Genes: VCM66_2271 or MetaCyc_GJAW_2352_MONOMER

12. Sedoheptulose-7-phosphate:D-glyceraldehyde-3-phosphate glycolaldehyde transferase, EC 2.2.1.1
   sedoheptulose 7-phosphate(2-) + D-glyceraldehyde 3-phosphate <=> D-xylulose 5-phosphate(2-) + D-ribose 5-phosphate  (intracellular)
   Genes: VCM66_0458 or VCM66_A0582 or MetaCyc_GJAW_3349_MONOMER or MetaCyc_GJAW_502_MONOMER

13. ATP:D-ribose-5-phosphate diphosphotransferase, EC 2.7.6.1
   H(+) + AMP + 5-phosphoribosyl diphosphate <=> ATP + D-ribose 5-phosphate  (intracellular)
   Genes: VCM66_2106 or MetaCyc_GJAW_2171_MONOMER

14. D-Ribose 1,5-phosphomutase, EC 5.4.2.2, 5.4.2.7
   alpha-D-ribose 1-phosphate(2-) <=> D-ribose 5-phosphate  (intracellular)
   Genes: VCM66_2271 or VCM66_2019 or MetaCyc_GJAW_2352_MONOMER

15. ATP:D-ribose 5-phosphotransferase, EC 2.7.1.15
   H(+) + ADP + D-ribose 5-phosphate <=> ATP + beta-D-ribose  (intracellular)
   Genes: VCM66_A0129

16. D-ribose-5-phosphate aldose-ketose-isomerase, EC 5.3.1.20, 5.3.1.6
   D-ribulose 5-phosphate(2-) <=> D-ribose 5-phosphate  (intracellular)
   Genes: VCM66_2402 or MetaCyc_GJAW_2481_MONOMER

17. D-Ribulose-5-phosphate 3-epimerase, EC 5.1.3.1
   D-xylulose 5-phosphate(2-) <=> D-ribulose 5-phosphate(2-)  (intracellular)
   Genes: VCM66_2545 or MetaCyc_GJAW_2630_MONOMER

18. D-Fructose 6-phosphate:D-glyceraldehyde-3-phosphate glycolaldehyde transferase, EC 2.2.1.1
   D-xylulose 5-phosphate(2-) + D-erythrose 4-phosphate(2-) <=> D-glyceraldehyde 3-phosphate + beta-D-fructofuranose 6-phosphate(2-)  (intracellular)
   Genes: VCM66_0458 or VCM66_A0582 or MetaCyc_GJAW_3349_MONOMER or MetaCyc_GJAW_502_MONOMER

19. sedoheptulose-7-phosphate:D-glyceraldehyde-3-phosphate glyceronetransferase, EC 2.2.1.2
   D-erythrose 4-phosphate(2-) + beta-D-fructofuranose 6-phosphate(2-) <=> sedoheptulose 7-phosphate(2-) + D-glyceraldehyde 3-phosphate  (intracellular)
   Genes: VCM66_A0581 or MetaCyc_GJAW_3348_MONOMER

20. ATP:D-fructose-6-phosphate 1-phosphotransferase, EC 2.7.1.11
   H(+) + D-fructofuranose 1,6-bisphosphate(4-) + ADP <=> ATP + beta-D-fructofuranose 6-phosphate(2-)  (intracellular)
   Genes: VCM66_2609 or VCM66_2465 or VCM66_2608 or MetaCyc_GJAW_2694_MONOMER

21. D-Fructose-1,6-bisphosphate 1-phosphohydrolase, EC 3.1.3.11
   H2O + D-fructofuranose 1,6-bisphosphate(4-) <=> beta-D-fructofuranose 6-phosphate(2-) + phosphate  (intracellular)
   Genes: VCM66_2465 or VCM66_2608 or VCM66_2609 or MetaCyc_GJAW_2693_MONOMER or MetaCyc_GJAW_2551_MONOMER

22. alpha-D-Glucose 6-phosphate ketol-isomerase, EC 5.3.1.9
   beta-D-fructofuranose 6-phosphate(2-) <=> alpha-D-glucose 6-phosphate(2-)  (intracellular)
   Genes: VCM66_0358 or MetaCyc_GJAW_390_MONOMER

23. ADP:D-fructose-6-phosphate 1-phosphotransferase, EC 2.7.1.146
   H(+) + AMP + D-fructofuranose 1,6-bisphosphate(4-) <=> ADP + beta-D-fructofuranose 6-phosphate(2-)  (intracellular)
   Genes: VCM66_2465 or VCM66_2608 or VCM66_2609

Genes: VCM66_0463, MetaCyc_GJAW_507_MONOMER, VCM66_2609, VCM66_2465, VCM66_2608, MetaCyc_GJAW_2694_MONOMER, MetaCyc_GJAW_2693_MONOMER, MetaCyc_GJAW_2551_MONOMER, VCM66_0358, MetaCyc_GJAW_390_MONOMER, VCM66_1925, VCM66_0270, MetaCyc_GJAW_285_MONOMER, VCM66_A0129, VCM66_2271, MetaCyc_GJAW_2352_MONOMER, VCM66_2273, MetaCyc_GJAW_2354_MONOMER, VCM66_2106, MetaCyc_GJAW_2171_MONOMER, VCM66_2019, VCM66_0458, VCM66_A0582, MetaCyc_GJAW_3349_MONOMER, MetaCyc_GJAW_502_MONOMER, VCM66_2402, MetaCyc_GJAW_2481_MONOMER, VCM66_2545, MetaCyc_GJAW_2630_MONOMER, VCM66_A0858, MetaCyc_GJAW_3626_MONOMER, VCM66_A0857, MetaCyc_GJAW_3625_MONOMER, VCM66_A0856, MetaCyc_GJAW_3624_MONOMER, VCM66_0273, MetaCyc_GJAW_288_MONOMER, VCM66_0272, MetaCyc_GJAW_287_MONOMER, VCM66_A0581, MetaCyc_GJAW_3348_MONOMER